Fatty acid biosynthesis in Bifidobacterium longum subsp longum F8
Subsystem of AGORA2 Bifidobacterium longum subsp longum F8, a genome-scale metabolic model of Bifidobacterium longum subsp longum F8, version 2.01. It holds 3 reactions and 2 genes.

1. 3-Hydroxy-OPC4-CoA :NAD+ Oxidoreductase (HOPC4OR)
   3-Hydroxy-OPC4-CoA + NAD+ <=> 3-Oxo-OPC4-CoA + H+ + NADH  (cytosol)
   Genes: WP_012471763.1 or BIL_RS00460

2. 3-Hydroxy-OPC6-CoA:NAD+ Oxidoreductase (HOPC6OR)
   3-Hydroxy-OPC6-CoA + NAD+ <=> 3-Oxo-OPC6-CoA + H+ + NADH  (cytosol)
   Genes: BIL_RS00460 or WP_012471763.1

3. 3-Hydroxy-OPC8-CoA:NAD+ Oxidoreductase (HOPC8OR)
   3-Hydroxy-OPC8-CoA + NAD+ <=> 3-Oxo-OPC8-CoA + H+ + NADH  (cytosol)
   Genes: BIL_RS00460 or WP_012471763.1